One subsystem of filtered-Reactions.tbl (DriesClose/Validation-PaRMMoSaHN), a genome-scale metabolic model of an organism or community that the file does not name: 3 reactions and 3 genes.

reaction | equation | compartment | EC | gene rule | PMID
ATP:acetate phosphotransferase | ATP + Acetate <=> ADP + Acetylphosphate | cytosol | 2.7.2.1 | HFBJIN_06555 | -
5,10-Methenyltetrahydrofolate 5-hydrolase(decyclizing) | H2O + 5-10-Methenyltetrahydrofolate <=> H+ + 10-Formyltetrahydrofolate | cytosol | 3.5.4.9 | HFBJIN_08775 | -
Guanine aminohydrolase | H2O + H+ + Guanine => NH3 + XAN | cytosol | 3.5.4.3 | HFBJIN_10265 | -

Genes: HFBJIN_06555, HFBJIN_08775, HFBJIN_10265

Subsystem: purine nucleobases degradation I (anaerobic)